newmethylococcus_new (xinlia/BuildGEM): Folate biosynthesis
Organism: an organism or community that the file does not name
21 reactions and 16 genes.

- S-Adenosyl-L-methionine + Reduced nicotinamide adenine dinucleotide + Guanosine 5'-triphosphate => NAD+ + 5'-Deoxyadenosine + (8S)-3',8-Cyclo-7,8-dihydroguanosine5'-triphosphate + Methionine in the cytoplasm. GTP 3',8-cyclase [(8S)-3',8-cyclo-7,8-dihydroguanosine 5'-triphosphate-forming] (EC 4.1.99.22), encoded by MCA1949.
- L-Glutamine + Chorismate => L-Glutamic acid + 4-Amino-4-deoxychorismate; in the cytoplasm. chorismate:L-glutamine aminotransferase (EC 2.6.1.85), encoded by MCA2870.
- ATP + L-Glutamic acid + 7,8-Dihydropteroate => Adenosine 5'-diphosphate + Phosphoric acid + Dihydrofolic acid in the cytoplasm. 7,8-dihydropteroate:L-glutamate ligase (ADP-forming) (EC 6.3.2.17), encoded by MCA2492.
- ATP + L-Glutamic acid + 10-Formyltetrahydrofolate => Adenosine 5'-diphosphate + Phosphoric acid + (6R)-10-Formyltetrahydropteroyldiglutamate in the cytoplasm. 10-Formyltetrahydrofolate:L-glutamate ligase (ADP-forming) (EC 6.3.2.17), encoded by MCA2492.
- ATP + L-Glutamic acid + Tetrahydrofolate => Adenosine 5'-diphosphate + Phosphoric acid + Tetrahydropteroyldiglutamate in the cytoplasm. Tetrahydrofolate:L-glutamate gamma-ligase (ADP-forming) (EC 6.3.2.17), encoded by MCA2492.
- 4-Amino-4-deoxychorismate; => pyruvic acid + P-Aminobenzoate in the cytoplasm. 4-amino-4-deoxychorismate pyruvate-lyase (EC 4.1.3.38), encoded by MCA1998.
- P-Aminobenzoate + 7,8-Dihydropterin pyrophosphate => Diphosphoric acid + 7,8-Dihydropteroate in the cytoplasm. 2-amino-4-hydroxy-6-hydroxymethyl-7,8-dihydropteridine-diphosphate:4-aminobenzoate 2-amino-4-hydroxydihydropteridine-6-methenyltransferase (EC 2.5.1.15), encoded by MCA2318.
- P-Aminobenzoate + 2-Amino-4-hydroxy-6-hydroxymethyl-7,8-dihydropteridine => H2O + 7,8-Dihydropteroate in the cytoplasm. 2-amino-4-hydroxy-6-hydroxymethyl-7,8-dihydropteridine:4-aminobenzoate 2-amino-4-hydroxydihydropteridine-6-methenyltransferase (EC 2.5.1.15), encoded by MCA2317.
- H2O + Guanosine 5'-triphosphate => Formamidopyrimidine nucleoside triphosphate in the cytoplasm. GTP 8,9-hydrolase (EC 3.5.4.16), encoded by MCA1670 or MCA2318.
- H2O + Formamidopyrimidine nucleoside triphosphate => Formic acid + 2,5-Diaminopyrimidine nucleoside triphosphate in the cytoplasm. formamidopyrimidine nucleoside triphosphate amidohydrolase (EC 3.5.4.16), encoded by MCA1670 or MCA2318.
- 2,5-Diaminopyrimidine nucleoside triphosphate => 2,5-Diamino-6-(5'-triphosphoryl-3',4'-trihydroxy-2'-oxopentyl)-amino-4-oxopyrimidine in the cytoplasm. 2,5-diaminopyrimidine nucleoside triphosphate mutase (EC 3.5.4.16), encoded by MCA1670 or MCA2318.
- 2,5-Diamino-6-(5'-triphosphoryl-3',4'-trihydroxy-2'-oxopentyl)-amino-4-oxopyrimidine => H2O + 7,8-Dihydroneopterin 3'-triphosphate; in the cytoplasm. 2-amino-4-hydroxy-6-(erythro-1,2,3-trihydroxypropyl) dihydropteridine triphosphate hydrolase (EC 3.5.4.16), encoded by MCA1670 or MCA2318.
- H2O + 7,8-Dihydroneopterin 3'-triphosphate; => 6-Carboxytetrahydropterin + Acetaldehyde + Inorganic triphosphate in the cytoplasm. 7,8-dihydroneopterin 3'-triphosphate acetaldehyde-lyase (6-carboxy-5,6,7,8-tetrahydropterin and triphosphate-forming) (EC 4.1.2.50), encoded by MCA2527.
- 6-Carboxytetrahydropterin => Ammonia + 7-Carboxy-7-deazaguanine in the cytoplasm. 6-carboxy-5,6,7,8-tetrahydropterin ammonia-lyase (EC 4.3.99.3), encoded by MCA1232.
- ATP + Ammonia + 7-Carboxy-7-deazaguanine => Adenosine 5'-diphosphate + Phosphoric acid + H2O + 7-Cyano-7-deazaguanine in the cytoplasm. 7-carboxy-7-carbaguanine:ammonia ligase (ADP-forming) (EC 6.3.4.20), encoded by MCA1233.
- 2 Hydron + 2 Reduced nicotinamide adenine dinucleotide phosphate + 7-Cyano-7-deazaguanine => 2 NADP+ + 7-Aminomethyl-7-deazaguanine in the cytoplasm. 7-aminomethyl-7-carbaguanine:NADP+ oxidoreductase (EC 1.7.1.13), encoded by MCA2441.
- 3 H2O + 7,8-Dihydroneopterin 3'-triphosphate; => 3 Phosphoric acid + 7,8-Dihydroneopterin in the cytoplasm. 2-Amino-4-hydroxy-6-(erythro-1,2,3-trihydroxypropyl) dihydropteridine triphosphate phosphohydrolase (alkaline optimum) (EC 3.1.3.1), encoded by MCA0221 or MCA2187.
- 7,8-Dihydroneopterin => 2-Amino-4-hydroxy-6-hydroxymethyl-7,8-dihydropteridine + Hydroxyacetaldehyde in the cytoplasm. 2-amino-4-hydroxy-6-(D-erythro-1,2,3-trihydroxypropyl)-7,8-dihydropteridine glycolaldehyde-lyase (EC 4.1.2.25), encoded by MCA2988.
- ATP + 2-Amino-4-hydroxy-6-hydroxymethyl-7,8-dihydropteridine => Adenosine 5'-monophosphate + 7,8-Dihydropterin pyrophosphate in the cytoplasm. ATP:2-amino-4-hydroxy-6-hydroxymethyl-7,8-dihydropteridine 6'-pyrophosphotransferase (EC 2.7.6.3), encoded by MCA2313 or MCA2987.
- 7,8-Dihydroneopterin 3'-triphosphate; => Inorganic triphosphate + 6-Pyruvoyl-5,6,7,8-tetrahydropterin in the cytoplasm. 2-amino-4-hydroxy-6-(erythro-1,2,3-trihydroxypropyl) dihydropteridine triphosphate lyase (EC 4.2.3.12), encoded by MCA2527.
- H2O + Guanosine 5'-triphosphate => 7,8-Dihydroneopterin 3'-triphosphate; + Formic acid in the cytoplasm. GTP 7,8-8,9-dihydrolase (EC 3.5.4.16), encoded by MCA1670 or MCA2318.